A KEGG organism pathway
Organism: Geosporobacter ferrireducens (Prokaryotes > Bacteria > Clostridia > Geosporobacter)
The steps and any description are KEGG's general ones. This genome's genes are matched to them by orthology.

Reactions:
- Nitrogen => Ammonia. 16 ATP + Nitrogen + 8 Reduced ferredoxin + 8 H+ + 16 H2O <=> 16 Orthophosphate + 16 ADP + 8 Oxidized ferredoxin + 2 Ammonia + Hydrogen (R05185, EC 1.18.6.1). Catalysed by nitrogenase molybdenum-iron protein alpha chain: Gferi_18730; nitrogenase iron protein NifH: Gferi_18715; nitrogenase molybdenum-iron protein beta chain: Gferi_18735.

The pathway described above: Nitrogen cycle - Geosporobacter ferrireducens
KEGG pathway gfe01310
Class: Pathway map

This map is essentially the same as map00910 Nitrogen metabolism, but an emphasis here is how chemical compounds are transformed as a biogeochemical cycle and how different microorganisms are involved in specific transformation processes represented by KEGG module M numbers. They include: nitrogen fixation of converting atmospheric nitrogen to ammonia by diazotrophs, such as Rhizobium and Klebsiella, nitrification or oxidation of ammonia to nitrite and nitrate by denitrifying bacteria, such as Nitrosospira, denitrification or reduction of nitrate ultimately to molecular nitrogen by denitrifying bacteria, such as Pseudomonas, dissimilatory nitrate reduction from nitrate to ammonia by many bacteria including Enterobacteria, and annamox or anaerobic ammonium oxidation for conversion of nitrite and ammonium ion directly to molecular nitrogen by certain Planctomycetota. In the nitrogen cycle, eukaryotes are involved only in the energy-consuming assimilatory nitrate reduction. More details of organism groups responsible for each transformation step can be viewed from Taxonomy mapping.

Modules complete in this genome:
- Nitrogen fixation, nitrogen => ammonia (M00175)
